iIT341_20260219_9430 (ranaabarghout/kinGEMs): Pyruvate metabolism
Organism: Helicobacter pylori 26695
5 reactions and 3 genes.
The model file names no subsystems; reactions are grouped by the subsystem or pathway that their identifiers have in BiGG, VMH, KEGG or MetaCyc, so a group may be only a fragment of its pathway.

1. Acetate kinase, EC 2.7.2.15, 2.7.2.1
   Acetate + ATP → Acetyl phosphate + ADP  (cytosol)
   Genes: HP0903
   Rhea 11354, 11355; KEGG R00315; MetaNetX MNXR95269

2. Acetyl-CoA synthetase, EC 6.2.1.1
   Acetate + ATP + Coenzyme A → Acetyl-CoA + AMP + Diphosphate  (cytosol)
   Genes: HP1045
   Rhea 23179, 23178; KEGG R00235; MetaNetX MNXR95413

3. Phosphotransacetylase, EC 2.3.1.8
   Acetyl-CoA + Phosphate → Acetyl phosphate + Coenzyme A  (cytosol)
   Genes: HP0905
   Rhea 19521, 19523; KEGG R00230; MetaNetX MNXR103319

4. Lactate racemase, EC 5.1.2.1
   L-Lactate → D-Lactate  (cytosol)
   Rhea 10962, 10963; KEGG R01450; MetaNetX MNXR101281

5. Pyruvate decarboxylase, EC 4.1.1.1
   H+ + Pyruvate → Acetaldehyde + CO2  (cytosol)
   Rhea 45487, 45484; KEGG R00224; MetaNetX MNXR103379

Genes: HP0903, HP1045, HP0905